One subsystem of SGB_006 (petemeng/metagenomics-best-practices), a genome-scale metabolic model of an organism or community that the file does not name: 44 reactions and 6 genes.

- CoA + 3-Oxoadipyl-CoA -> Acetyl-CoA + Succinyl-CoA in the cytosol. Succinyl-CoA:acetyl-CoA C-acyltransferase (EC 2.3.1.16, 2.3.1.9), encoded by SGB_006__k141_11531_14 or SGB_006__k141_28421_6 or SGB_006__k141_57097_2.
- 2 Acetyl-CoA <-> CoA + Acetoacetyl-CoA in the cytosol. Acetyl-CoA:acetyl-CoA C-acetyltransferase (EC 2.3.1.16, 2.3.1.9), encoded by SGB_006__k141_11531_14 or SGB_006__k141_28421_6 or SGB_006__k141_57097_2.
- NAD + (S)-3-Hydroxybutyryl-CoA <-> H+ + NADH + Acetoacetyl-CoA in the cytosol. (S)-3-Hydroxybutanoyl-CoA:NAD+ oxidoreductase (EC 1.1.1.35), encoded by SGB_006__k141_11531_13 or SGB_006__k141_6409_2.
- Acetyl-CoA + Propionyl-CoA <-> CoA + 2-Methylacetoacetyl-CoA in the cytosol. acetyl-CoA:propanoyl-CoA 2-C-acetyltransferase (EC 2.3.1.16, 2.3.1.9), encoded by SGB_006__k141_11531_14 or SGB_006__k141_28421_6 or SGB_006__k141_57097_2.
- Acetyl-CoA + Butyryl-CoA <-> CoA + 3-Oxohexanoyl-CoA in the cytosol. butanoyl-CoA:acetyl-CoA C-butanoyltransferase (EC 2.3.1.16, 2.3.1.9), encoded by SGB_006__k141_11531_14 or SGB_006__k141_28421_6 or SGB_006__k141_57097_2.
- NAD + (S)-Hydroxyhexanoyl-CoA <-> H+ + NADH + 3-Oxohexanoyl-CoA in the cytosol. (S)-Hydroxyhexanoyl-CoA:NAD+ oxidoreductase (EC 1.1.1.35), encoded by SGB_006__k141_11531_13 or SGB_006__k141_6409_2.
- Acetyl-CoA + Octanoyl-CoA <-> CoA + 3-Oxodecanoyl-CoA in the cytosol. Octanoyl-CoA:acetyl-CoA C-acyltransferase (EC 2.3.1.16, 2.3.1.9), encoded by SGB_006__k141_11531_14 or SGB_006__k141_28421_6 or SGB_006__k141_57097_2.
- NAD + (S)-Hydroxydecanoyl-CoA <-> H+ + NADH + 3-Oxodecanoyl-CoA in the cytosol. (S)-Hydroxydecanoyl-CoA:NAD+ oxidoreductase (EC 1.1.1.35), encoded by SGB_006__k141_11531_13 or SGB_006__k141_6409_2.
- Acetyl-CoA + Myristoyl-CoA <-> CoA + 3-Oxopalmitoyl-CoA in the cytosol. myristoyl-CoA:acetylCoA C-myristoyltransferase (EC 2.3.1.16, 2.3.1.9), encoded by SGB_006__k141_11531_14 or SGB_006__k141_28421_6 or SGB_006__k141_57097_2.
- NAD + (S)-3-Hydroxyhexadecanoyl-CoA <-> H+ + NADH + 3-Oxopalmitoyl-CoA in the cytosol. (S)-3-Hydroxyhexadecanoyl-CoA:NAD+ oxidoreductase (EC 1.1.1.35), encoded by SGB_006__k141_11531_13 or SGB_006__k141_6409_2.
- Acetyl-CoA + Decanoyl-CoA <-> CoA + 3-Oxododecanoyl-CoA in the cytosol. Decanoyl-CoA:acetyl-CoA C-acyltransferase (EC 2.3.1.16, 2.3.1.9), encoded by SGB_006__k141_11531_14 or SGB_006__k141_28421_6 or SGB_006__k141_57097_2.
- NAD + (S)-3-Hydroxydodecanoyl-CoA <-> H+ + NADH + 3-Oxododecanoyl-CoA in the cytosol. (S)-3-Hydroxydodecanoyl-CoA:NAD+ oxidoreductase (EC 1.1.1.35), encoded by SGB_006__k141_11531_13 or SGB_006__k141_6409_2.
- Acetyl-CoA + Hexanoyl-CoA <-> CoA + 3-Oxooctanoyl-CoA in the cytosol. Hexanoyl-CoA:acetyl-CoA C-acyltransferase (EC 2.3.1.16, 2.3.1.9), encoded by SGB_006__k141_11531_14 or SGB_006__k141_28421_6 or SGB_006__k141_57097_2.
- NAD + (S)-Hydroxyoctanoyl-CoA <-> H+ + NADH + 3-Oxooctanoyl-CoA in the cytosol. (S)-Hydroxyoctanoyl-CoA:NAD+ oxidoreductase (EC 1.1.1.35), encoded by SGB_006__k141_11531_13 or SGB_006__k141_6409_2.
- CoA + Benzoyl acetyl-CoA <-> H+ + Acetyl-CoA + Benzoyl-CoA in the cytosol. rxn03796 (EC 2.3.1.16, 2.3.1.9), encoded by SGB_006__k141_11531_14 or SGB_006__k141_28421_6 or SGB_006__k141_57097_2.
- Acetyl-CoA + Acyl-CoA <-> CoA + 3-Oxoacyl-CoA in the cytosol. Acyl-CoA:acetyl-CoA C-acyltransferase (EC 2.3.1.16, 2.3.1.9), encoded by SGB_006__k141_11531_14 or SGB_006__k141_28421_6 or SGB_006__k141_57097_2.
- NAD + (S)-3-Hydroxyacyl-CoA <-> H+ + NADH + 3-Oxoacyl-CoA in the cytosol. (3S)-3-Hydroxyacyl-CoA:NAD+ oxidoreductase (EC 1.1.1.35), encoded by SGB_006__k141_11531_13 or SGB_006__k141_6409_2.
- Acetyl-CoA + Lauroyl-CoA <-> CoA + 3-Oxotetradecanoyl-CoA in the cytosol. Lauroyl-CoA:acetyl-CoA C-acyltransferase (EC 2.3.1.16, 2.3.1.9), encoded by SGB_006__k141_11531_14 or SGB_006__k141_28421_6 or SGB_006__k141_57097_2.
- H+ + NADH + 3-Oxotetradecanoyl-CoA -> NAD + (S)-3-Hydroxytetradecanoyl-CoA in the cytosol. (S)-3-Hydroxytetradecanoyl-CoA:NAD+ oxidoreductase (EC 1.1.1.35), encoded by SGB_006__k141_11531_13 or SGB_006__k141_6409_2.
- Acetyl-CoA + OPC6-CoA <-> CoA + 3-Oxo-OPC8-CoA in the cytosol. rxn07681 (EC 2.3.1.16, 2.3.1.9), encoded by SGB_006__k141_11531_14 or SGB_006__k141_28421_6 or SGB_006__k141_57097_2.
- NAD + 3-Hydroxy-OPC8-CoA <-> H+ + NADH + 3-Oxo-OPC8-CoA in the cytosol. rxn07680 (EC 1.1.1.35), encoded by SGB_006__k141_11531_13 or SGB_006__k141_6409_2.
- Acetyl-CoA + OPC4-CoA <-> CoA + 3-Oxo-OPC6-CoA in the cytosol. rxn07685 (EC 2.3.1.16, 2.3.1.9), encoded by SGB_006__k141_11531_14 or SGB_006__k141_28421_6 or SGB_006__k141_57097_2.
- NAD + 3-Hydroxy-OPC6-CoA <-> H+ + NADH + 3-Oxo-OPC6-CoA in the cytosol. rxn07684 (EC 1.1.1.35), encoded by SGB_006__k141_11531_13 or SGB_006__k141_6409_2.
- Acetyl-CoA + (+)-7-Isojasmonic acid CoA <-> CoA + 3-Oxo-OPC4-CoA in the cytosol. rxn07689 (EC 2.3.1.16, 2.3.1.9), encoded by SGB_006__k141_11531_14 or SGB_006__k141_28421_6 or SGB_006__k141_57097_2.
- NAD + 3-Hydroxy-OPC4-CoA <-> H+ + NADH + 3-Oxo-OPC4-CoA in the cytosol. rxn07688 (EC 1.1.1.35), encoded by SGB_006__k141_11531_13 or SGB_006__k141_6409_2.
- Acetyl-CoA + (4Z,7Z,10Z,13Z,16Z,19Z)-Docosahexaenoyl-CoA <-> CoA + (6Z,9Z,12Z,15Z,18Z,21Z)-3-Oxotetracosahexa-6,9,12,15,18,21-enoyl-CoA in the cytosol. rxn07727 (EC 2.3.1.16, 2.3.1.9), encoded by SGB_006__k141_11531_14 or SGB_006__k141_28421_6 or SGB_006__k141_57097_2.
- Acetyl-CoA + (4Z,7Z,10Z,13Z,16Z)-Docosapentaenoyl-CoA <-> CoA + (6Z,9Z,12Z,15Z,18Z)-3-Oxotetracosapenta-6,9,12,15,18-enoyl-CoA in the cytosol. rxn07743 (EC 2.3.1.16, 2.3.1.9), encoded by SGB_006__k141_11531_14 or SGB_006__k141_28421_6 or SGB_006__k141_57097_2.
- CoA + 7-Methyl-3-oxo-6-octenoyl-CoA <-> Acetyl-CoA + 5-Methylhex-4-enoyl-CoA in the cytosol. 7-methyl-3-oxo-6-octenoyl-CoA:acetyl-CoA C-acyltransferase (EC 2.3.1.16, 2.3.1.9), encoded by SGB_006__k141_11531_14 or SGB_006__k141_28421_6 or SGB_006__k141_57097_2.
- CoA + 5-Methyl-3-oxo-4-hexenoyl-CoA <-> H+ + Acetyl-CoA + Dimethylacryloyl-CoA in the cytosol. 3-methylcrotonyl-CoA:acetyl-CoA C-acyltransferase (EC 2.3.1.16, 2.3.1.9), encoded by SGB_006__k141_11531_14 or SGB_006__k141_28421_6 or SGB_006__k141_57097_2.
- H+ + FAD + Glutaryl-CoA -> CO2 + FADH2 + Crotonyl-CoA in the cytosol. Glutaryl-CoA:(acceptor) 2,3-oxidoreductase (decarboxylating) (EC 1.3.8.6), encoded by SGB_006__k141_46508_5.
- (S)-3-Hydroxybutyryl-CoA <-> H2O + Crotonyl-CoA in the cytosol. (S)-3-Hydroxybutanoyl-CoA hydro-lyase (EC 4.2.1.55), no gene assigned.
- (R)-3-Hydroxybutanoyl-CoA <-> H2O + Crotonyl-CoA in the cytosol. (3R)-3-Hydroxybutanoyl-CoA hydro-lyase (EC 4.2.1.55), no gene assigned.
- H2O + H+ + Crotonyl-CoA <-> 3-Hydroxybutanoyl-CoA in the cytosol. rxn03874 (EC 4.2.1.55), no gene assigned.
- Glutaconyl-1-CoA -> CO2 + Crotonyl-CoA in the cytosol. Glutaconyl-1-CoA carboxy-lyase (EC 1.3.8.6), encoded by SGB_006__k141_46508_5.
- NAD + 3alpha,7alpha,24-Trihydroxy-5beta-cholestanoyl-CoA <-> H+ + NADH + 3alpha,7alpha-Dihydroxy-5beta-24-oxocholestanoyl-CoA in the cytosol. 3alpha,7alpha,24-trihydroxy-5beta-cholestanoyl-CoA:NAD+ oxidoreductase (EC 1.1.1.35), encoded by SGB_006__k141_11531_13 or SGB_006__k141_6409_2.
- CoA + 3alpha,7alpha-Dihydroxy-5beta-24-oxocholestanoyl-CoA -> Propionyl-CoA + Chenodeoxyglycocholoyl-CoA in the cytosol. acetyl-CoA C-acyltransferase, putative / 3-ketoacyl-CoA thiolase, putative (EC 2.3.1.16, 2.3.1.9), encoded by SGB_006__k141_11531_14 or SGB_006__k141_28421_6 or SGB_006__k141_57097_2.
- NAD + 3alpha,7alpha,12alpha,24-Tetrahydroxy-5beta-cholestanoyl-CoA <-> H+ + NADH + 3alpha,7alpha,12alpha-Trihydroxy-5beta-24-oxocholestanoyl-CoA in the cytosol. 3alpha,7alpha,12alpha,24-tetrahydroxy-5beta-cholestanoyl-CoA:NAD+ oxidoreductase (EC 1.1.1.35), encoded by SGB_006__k141_11531_13 or SGB_006__k141_6409_2.
- NAD + (24R,25R)-3alpha,7alpha,12alpha,24-Tetrahydroxy-5beta-cholestan-26- oyl-CoA <-> H+ + NADH + 3alpha,7alpha,12alpha-Trihydroxy-5beta-24-oxocholestanoyl-CoA in the cytosol. 3alpha,7alpha,12alpha,24-tetrahydroxy-5beta-cholestanoyl-CoA:NAD+ oxidoreductase (EC 1.1.1.35), encoded by SGB_006__k141_11531_13 or SGB_006__k141_6409_2.
- NAD + (Hydroxymethylphenyl)succinyl-CoA <-> H+ + NADH + Benzoylsuccinyl-CoA in the cytosol. (3S)-3-Hydroxyacyl-CoA:NAD+ oxidoreductase (EC 1.1.1.35), encoded by SGB_006__k141_11531_13 or SGB_006__k141_6409_2.
- H+ + NADH + 3-Oxoadipyl-CoA -> NAD + (3S)-3-Hydroxyadipyl-CoA in the cytosol. (S)-3-hydroxyacyl-CoA:NAD+ oxidoreductase (EC 1.1.1.35), encoded by SGB_006__k141_11531_13 or SGB_006__k141_6409_2.
- NAD + 3-Hydroxy-5-methylhex-4-enoyl-CoA <-> H+ + NADH + 5-Methyl-3-oxo-4-hexenoyl-CoA in the cytosol. 3-hydroxy-5-methylhex-4-enoyl-CoA:NAD+ oxidoreductase (EC 1.1.1.35), encoded by SGB_006__k141_11531_13 or SGB_006__k141_6409_2.
- NAD + (S)-3-Hydroxyoctadecanoyl-CoA -> H+ + NADH + 3-Oxostearoyl-CoA in the cytosol. 3-hydroxyacyl-CoA dehydrogenase (3-oxooctadecanoyl-CoA) (EC 1.1.1.35), encoded by SGB_006__k141_11531_13 or SGB_006__k141_6409_2.
- CoA + 3-Oxostearoyl-CoA -> H+ + Acetyl-CoA + Palmitoyl-CoA in the cytosol. 3-ketoacyl-CoA thiolase (EC 2.3.1.16, 2.3.1.9), encoded by SGB_006__k141_11531_14 or SGB_006__k141_28421_6 or SGB_006__k141_57097_2.
- NAD + (2R)-3-hydroxy-2-methylpropanoate <-> H+ + NADH + (2S)-2-methyl-3-oxopropanoate in the cytosol. 3-Hydroxy-2-methylpropanoate:NAD+ oxidoreductase (EC 1.1.1.35), encoded by SGB_006__k141_11531_13 or SGB_006__k141_6409_2.

Subsystem: glutaryl-CoA degradation